Glycolysis / Gluconeogenesis in Gardnerella vaginalis
Subsystem of 2702.332 (emmamglass/bacterialvaginosis_interactions), a genome-scale metabolic model of Gardnerella vaginalis. It holds 15 reactions and 21 genes.
The model file names no subsystems; reactions are grouped by the subsystem or pathway that their identifiers have in BiGG, VMH, KEGG or MetaCyc, so a group may be only a fragment of its pathway.
Gene identifiers with a prefix, such as bths:CNY62_11350, appear to be sequence matches in KEGG and can belong to other species.

- 3-Phosphoglycerate <-> 2-Phospho-D-glycerate in the cytosol. 2-Phospho-D-glycerate 2,3-phosphomutase (EC 5.4.2.1, 5.4.2.11, 5.4.2.12), encoded by bths:CNY62_11350 or gvg:HMPREF0421_20538 or dei:C4375_07845 or bcho:BcFMB_06125 or mib:UY43_C0001G0586.
- 2-Phospho-D-glycerate <-> H2O + Phosphoenolpyruvate in the cytosol. 14-3-2-protein (EC 4.2.1.11), encoded by gva:HMPREF0424_0662.
- ADP + Phosphoenolpyruvate + H+ <-> ATP + Pyruvate in the cytosol. ATP:pyruvate 2-O-phosphotransferase (EC 2.7.1.40), encoded by gva:HMPREF0424_0607.
- Pyruvate + TPP + H+ -> CO2 + 2-Hydroxyethyl-ThPP in the cytosol. pyruvate dehydrogenase E1 component alpha subunit (EC 1.2.4.1, 2.2.1.6, 4.1.1.1), encoded by gva:HMPREF0424_1043.
- L-Lactate + NAD <-> NADH + Pyruvate + H+ in the cytosol. (S)-Lactate:NAD+ oxidoreductase (EC 1.1.1.27), encoded by gva:HMPREF0424_0663.
- Glucose-1-phosphate <-> D-glucose-6-phosphate in the cytosol. Phosphoglucomutase (EC 5.4.2.2, 5.4.2.5), encoded by stur:STURON_00823 or gvh:HMPREF9231_1168.
- D-glucose-6-phosphate <-> beta-D-Glucose 6-phosphate in the cytosol. Glucose-6-Phosphate Isomerase (EC 5.1.3.15, 5.3.1.9), encoded by gva:HMPREF0424_0343 or sniv:SFSGTM_15350.
- beta-D-Glucose 6-phosphate <-> D-fructose-6-phosphate in the cytosol. Glucose-6-Phosphate Isomerase (EC 5.3.1.9), encoded by gva:HMPREF0424_0343 or sniv:SFSGTM_15350.
- ATP + 3-Phosphoglycerate <-> 1,3-Bisphospho-D-glycerate + ADP in the cytosol. 3-PGK (EC 2.7.2.3), encoded by dsd:GD606_04755 or gva:HMPREF0424_0908.
- NAD + Phosphate + Glyceraldehyde3-phosphate <-> NADH + H+ + 1,3-Bisphospho-D-glycerate in the cytosol. 3-phosphoglyceraldehyde dehydrogenase (EC 1.2.1.12, 1.2.1.59), encoded by gva:HMPREF0424_0471.
- Ethanol + NAD <-> NADH + H+ + Acetaldehyde in the cytosol. ALCOHOL-DEHYDROG-RXN (EC 1.1.1.1, 1.1.1.71), encoded by gva:HMPREF0424_0254.
- 1,6-di-O-phosphonato-beta-D-fructofuranose <-> Glycerone-phosphate + Glyceraldehyde3-phosphate in the cytosol. 1,6-Diphosphofructose aldolase (EC 4.1.2.13), encoded by gva:HMPREF0424_0114.
- Glyceraldehyde3-phosphate <-> Glycerone-phosphate in the cytosol. Triosephosphate Isomerase (EC 5.3.1.1), encoded by gva:HMPREF0424_0907 or tgy:X802_05030.
- 6-O-phosphonato-alpha-D-glucopyranose <-> 6-O-phosphonato-beta-D-fructofuranose in the cytosol. RXN-6182 (EC 5.3.1.9), encoded by gva:HMPREF0424_0343 or sniv:SFSGTM_15350.
- H2O + Glucose-1-phosphate -> Phosphate + ALPHA-D-GLUCOSE in the cytosol. Alpha-D-Glucose-1-Phosphate Phosphohydrolase (EC 3.1.3.10), encoded by gvh:HMPREF9231_1023.

Genes: bths:CNY62_11350, gvg:HMPREF0421_20538, dei:C4375_07845, bcho:BcFMB_06125, mib:UY43_C0001G0586, gva:HMPREF0424_1043, stur:STURON_00823, gvh:HMPREF9231_1168, gva:HMPREF0424_0662, dsd:GD606_04755, gva:HMPREF0424_0908, gva:HMPREF0424_0471, gva:HMPREF0424_0907, tgy:X802_05030, gva:HMPREF0424_0254, gva:HMPREF0424_0607, gva:HMPREF0424_0114, gva:HMPREF0424_0663, gva:HMPREF0424_0343, sniv:SFSGTM_15350, gvh:HMPREF9231_1023